One subsystem of Shewanella_pealeana_ATCC_700345_SEED_model (yw595/SEED), a genome-scale metabolic model of Shewanella pealeana ATCC 700345: 20 reactions and 17 genes.

reaction | equation | compartment | EC | gene rule | PMID
2-Amino-4-hydroxy-6-(D-erythro-1,2,3-trihydroxypropyl)-7,8- | Dihydroneopterin <=> Glycolaldehyde + 6-hydroxymethyl dihydropterin | cytosol | 4.1.2.25 | peg.1000 | -
ATP:2-amino-4-hydroxy-6-hydroxymethyl-7,8-dihydropteridine | ATP + 6-hydroxymethyl dihydropterin <=> AMP + 2-Amino-4-hydroxy-6-hydroxymethyl-7-8-dihydropteridinediphosphate | cytosol | 2.7.6.3 | (peg.1001) or (peg.721) | -
2-Amino-4-hydroxy-6-hydroxymethyl-7,8-dihydropteridine- | ABEE + 2-Amino-4-hydroxy-6-hydroxymethyl-7-8-dihydropteridinediphosphate => PPi + Dihydropteroate | cytosol | 2.5.1.15 | peg.3203 | -
2-Amino-4-hydroxy-6-hydroxymethyl-7,8-dihydropteridine:4- | ABEE + 6-hydroxymethyl dihydropterin <=> H2O + Dihydropteroate | cytosol | 2.5.1.15 | peg.3203 | -
7,8-dihydropteroate:L-glutamate ligase (ADP-forming) | ATP + L-Glutamate + Dihydropteroate => ADP + Phosphate + H+ + Dihydrofolate | cytosol | 6.3.2.17 | peg.1683 | -
5,6,7,8-Tetrahydrofolate:NADP+ oxidoreductase | NADP + Tetrahydrofolate <=> NADPH + H+ + Dihydrofolate | cytosol | 1.5.1.3 | (peg.2358) or (peg.3479) or (peg.888) | -
Dihydrofolate:NADP+ oxidoreductase | NADP + Dihydrofolate <=> NADPH + H+ + Folate | cytosol | 1.5.1.3 | (peg.2358) or (peg.3479) or (peg.888) | -
2'-Deoxyguanosine 5'-triphosphate pyrophosphohydrolase | H2O + dGTP => PPi + dGMP | cytosol | 3.6.1.19 | peg.1228 | -
5,10-Methylenetetrahydrofolate:glycine hydroxymethyltransferase | H2O + Glycine + 5-10-Methylenetetrahydrofolate <=> L-Serine + Tetrahydrofolate | cytosol | 2.1.2.1 | peg.1205 | -
Tetrahydrofolate:L-glutamate gamma-ligase (ADP-forming) | ATP + L-Glutamate + Tetrahydrofolate => ADP + Phosphate + H+ + THF-L-glutamate | cytosol | 6.3.2.17 | peg.1683 | -
Formate:tetrahydrofolate ligase (ADP-forming) | ATP + Formate + Tetrahydrofolate <=> ADP + Phosphate + 10-Formyltetrahydrofolate | cytosol | 3.5.4.9 | peg.3873 | -
XTP pyrophosphohydrolase | H2O + XTP => PPi + XMP | cytosol | 3.6.1.19 | peg.1228 | -
5,10-methylenetetrahydrofolate:NADP+ oxidoreductase | NADP + 5-10-Methylenetetrahydrofolate <=> NADPH + 5-10-Methenyltetrahydrofolate | cytosol | 1.5.1.5 | peg.2804 | -
chorismate:L-glutamine aminotransferase | L-Glutamine + Chorismate <=> L-Glutamate + ADC | cytosol | 2.6.1.85 | (peg.1652) or (peg.2118) or (peg.3668) | -
4-amino-4-deoxychorismate pyruvate-lyase | ADC => Pyruvate + H+ + ABEE | cytosol | 4.1.3.38 | peg.1999 | -
2'-Deoxyinosine-5'-triphosphate pyrophosphohydrolase | H2O + dITP => PPi + dIMP | cytosol | 3.6.1.19 | peg.1228 | -
Uridine triphosphate pyrophosphohydrolase | H2O + UTP => PPi + UMP | cytosol | 3.6.1.8 | peg.1228 | -
dUTP nucleotidohydrolase | H2O + dUTP => PPi + dUMP | cytosol | 3.6.1.23 | (peg.1228) or (peg.3999) | -
Guanosine 5'-triphosphate pyrophosphohydrolase | H2O + GTP => PPi + GMP | cytosol | 3.6.1.8 | peg.1228 | -
Inosine 5'-triphosphate pyrophosphohydrolase | H2O + ITP => PPi + IMP | cytosol | 3.6.1.8 | peg.1228 | -

Genes: peg.3203, peg.1999, peg.1000, peg.1228, peg.1205, peg.2804, peg.1683, peg.1001, peg.721, peg.3873, peg.1652, peg.2118, peg.3668, peg.3999, peg.2358, peg.3479, peg.888

Subsystem: Folate Biosynthesis